Aminosugar metabolism in an organism that the file does not name
Subsystem of Published model iRC1080, a genome-scale metabolic model of an organism that the file does not name. It holds 1 reaction and 1 gene.
The model file names no subsystems; reactions are grouped by the subsystem or pathway that their identifiers have in BiGG, VMH, KEGG or MetaCyc, so a group may be only a fragment of its pathway.

- Acetyl-CoA + D-Glucosamine 6-phosphate => N-Acetyl-D-glucosamine 6-phosphate + CoA + H+ in the cytosol. acetyl-CoA:D-glucosamine-6-phosphate N-acetyltransferase, encoded by CRv4_Au5.s12.g4266.t1 [CRv4_Au5_DOT_s12_DOT_g4266_DOT_t1].